MGYG000311580.gff (ParkinsonLab/ChickenGIT_modeling): reductive acetyl coenzyme A pathway I (homoacetogenic bacteria)
Organism: an organism or community that the file does not name
3 reactions and 2 genes.

1. Formate:tetrahydrofolate ligase (ADP-forming), EC 6.3.4.3
   ATP + Formate + Tetrahydrofolate → ADP + Phosphate + 10-Formyltetrahydrofolate  (cytosol)
   Genes: MGYG000311580_7_23913_22264

2. 5,10-Methenyltetrahydrofolate 5-hydrolase(decyclizing), EC 3.5.4.9
   H2O + 5-10-Methenyltetrahydrofolate ⇌ H+ + 10-Formyltetrahydrofolate  (cytosol)
   Genes: MGYG000311580_22_7436_8272

3. 5,10-methylenetetrahydrofolate:NADP+ oxidoreductase, EC 1.5.1.5
   NADP + 5-10-Methylenetetrahydrofolate ⇌ NADPH + 5-10-Methenyltetrahydrofolate  (cytosol)
   Genes: MGYG000311580_22_7436_8272

Genes: MGYG000311580_7_23913_22264, MGYG000311580_22_7436_8272